# C5-Branched dibasic acid metabolism - Allobosea sp. F3-2
KEGG pathway bof00660
Organism: Allobosea sp. F3-2 (Prokaryotes > Bacteria > Alphaproteobacteria > Allobosea)
The steps and any description are KEGG's general ones. This genome's genes are matched to them by orthology.
Class: Metabolism > Carbohydrate metabolism

[Isoleucine biosynthesis, pyruvate => 2-oxobutanoate (module M00535, partly present)]
Step 1: Pyruvate => (R)-2-Methylmalate. Reaction R07399. No gene is listed for this step.
Step 2: (R)-2-Methylmalate <=> 2-Methylmaleate. (R)-2-Methylmalate <=> 2-Methylmaleate + H2O (R03896, EC 4.2.1.35). Catalysed by 3-isopropylmalate/(R)-2-methylmalate dehydratase large subunit: leuC (FQV39_27130); 3-isopropylmalate/(R)-2-methylmalate dehydratase small subunit: leuD (FQV39_27115).
Step 3: 2-Methylmaleate <=> D-erythro-3-Methylmalate. 2-Methylmaleate + H2O <=> D-erythro-3-Methylmalate (R03898, EC 4.2.1.35). Catalysed by 3-isopropylmalate/(R)-2-methylmalate dehydratase large subunit: leuC; 3-isopropylmalate/(R)-2-methylmalate dehydratase small subunit: leuD.
Step 4: D-erythro-3-Methylmalate <=> 2-Oxobutanoate. 2-Oxobutanoate + CO2 + NADH + H+ <=> D-erythro-3-Methylmalate + NAD+ (R00994, EC 1.1.1.85). Catalysed by 3-isopropylmalate dehydrogenase: leuB (FQV39_27340).

[Further reactions]
  Pyruvate => Parapyruvate. Parapyruvate <=> 2 Pyruvate (R00008, EC 4.1.3.17). Catalysed by 4-hydroxy-4-methyl-2-oxoglutarate aldolase: ligK (FQV39_22240), FQV39_08610, FQV39_05925, FQV39_06405, FQV39_30845, FQV39_21805.
  Pyruvate => (S)-2-Acetolactate. (S)-2-Acetolactate + CO2 <=> 2 Pyruvate (R00226, EC 2.2.1.6). Catalysed by acetolactate synthase I/II/III large subunit: FQV39_28415, FQV39_29050, FQV39_31645, FQV39_21725, FQV39_15015, FQV39_10725, FQV39_12885, FQV39_13145, FQV39_15915; acetolactate synthase I/III small subunit: ilvN (FQV39_28430).
  Propanoyl-CoA + Glyoxylate <=> L-erythro-3-Methylmalyl-CoA (R00934, EC 4.1.3.24). Catalysed by malyl-CoA/(S)-citramalyl-CoA lyase: FQV39_02445.
  L-erythro-3-Methylmalyl-CoA <=> 2-Methylfumaryl-CoA. L-erythro-3-Methylmalyl-CoA <=> 2-Methylfumaryl-CoA + H2O (R05076, EC 4.2.1.148). Catalysed by 2-methylfumaryl-CoA hydratase: FQV39_20495.
  Itaconate <=> Itaconyl-CoA. ATP + Itaconate + CoA <=> ADP + Orthophosphate + Itaconyl-CoA (R02404, EC 6.2.1.5). Catalysed by succinyl-CoA synthetase alpha subunit: sucD (FQV39_25440); succinyl-CoA synthetase beta subunit: sucC (FQV39_25435).
  Itaconyl-CoA <=> Itaconate. Succinyl-CoA + Itaconate <=> Succinate + Itaconyl-CoA (R02407, EC 2.8.3.-). Catalysed by itaconate CoA-transferase: FQV39_32465, FQV39_06305, FQV39_10055.
  (3S)-Citramalyl-CoA <=> Pyruvate. (3S)-Citramalyl-CoA <=> Acetyl-CoA + Pyruvate (R00237, EC 4.1.3.25). Catalysed by malyl-CoA/(S)-citramalyl-CoA lyase: FQV39_02445.
  (S)-2-Methylmalate <=> (3S)-Citramalyl-CoA. Succinyl-CoA + (S)-2-Methylmalate <=> Succinate + (3S)-Citramalyl-CoA (R03154, EC 2.8.3.22). Catalysed by itaconate CoA-transferase: FQV39_32465, FQV39_06305, FQV39_10055.

[Compounds on the reference map, across all species]
Pyruvate; Acetyl-CoA; L-Glutamate; 2-Oxoglutarate; Acetate; Glyoxylate; Propanoyl-CoA; 2-Oxobutanoate; cis-Aconitate; Itaconate; Itaconyl-CoA; 4-Methylene-L-glutamate; (R)-Acetoin; (3S)-Citramalyl-CoA; 4-Methylene-L-glutamine; Mesaconate; 2-Methylmaleate; trans-Aconitate; (R)-2-Methylmalate; (S)-2-Methylmalate; 2-Hydroxyglutarate; Propanoyl phosphate; L-threo-3-Methylaspartate; (S)-2-Acetolactate; L-erythro-3-Methylmalyl-CoA; 2-Methylfumaryl-CoA; L-threo-3-Methylmalate; Methyloxaloacetate; D-threo-3-Methylmalate; D-erythro-3-Methylmalate; Parapyruvate; 4-Hydroxy-4-methylglutamate; 4-Methylene-2-oxoglutarate; 4-Methyl-L-glutamate; 2-Hydroxyparaconate

[Related pathways]
  Glycolysis / Gluconeogenesis; Citrate cycle (TCA cycle); Alanine, aspartate and glutamate metabolism; Valine, leucine and isoleucine biosynthesis; Pyruvate metabolism; Propanoate metabolism; Nicotinate and nicotinamide metabolism
